# Cardiolipin Biosynthesis CL(i-13:0/i-15:0/i-16:0/i-24:0) (SMP0058060, PW058985)

Organism: Homo sapiens
Category: Disease

## Summary
Cardiolipin (CL) is an important component of the inner mitochondrial membrane where it constitutes about 20% of the total lipid composition. It is essential for the optimal function of numerous enzymes that are involved in mitochondrial energy metabolism. (Wikipedia) Cardiolipin biosynthesis occurs mainly in the mitochondria, but there also exists an alternative synthesis route for CDP-diacylglycerol that takes place in the endoplasmic reticulum. This second route may supplement this pathway. All membrane-localized enzymes are coloured dark green in the image. First, dihydroxyacetone phosphate (or glycerone phosphate) from glycolysis is used by the cytosolic enzyme glycerol-3-phosphate dehydrogenase [NAD(+)] to synthesize sn-glycerol 3-phosphate. Second, the mitochondrial outer membrane enzyme glycerol-3-phosphate acyltransferase esterifies an acyl-group to the sn-1 position of sn-glycerol 3-phosphate to form 1-acyl-sn-glycerol 3-phosphate (lysophosphatidic acid or LPA). Third, the enzyme 1-acyl-sn-glycerol-3-phosphate acyltransferase converts LPA into phosphatidic acid (PA or 1,2-diacyl-sn-glycerol 3-phosphate) by esterifying an acyl-group to the sn-2 position of the glycerol backbone. PA is then transferred to the inner mitochondrial membrane to continue cardiolipin synthesis. Fourth, magnesium-dependent phosphatidate cytidylyltransferase catalyzes the conversion of PA into CDP-diacylglycerol. Fifth, CDP-diacylglycerol--glycerol-3-phosphate 3-phosphatidyltransferase synthesizes phosphatidylglycerophosphate (PGP). Sixth, phosphatidylglycerophosphatase and protein-tyrosine phosphatase dephosphorylates PGP to form phosphatidylglycerol (PG). Last, cardiolipin synthase catalyzes the synthesis of cardiolipin by transferring a phosphatidyl group from a second CDP-diacylglycerol to PG. It requires a divalent metal cation cofactor. Newly synthesized cardiolipins undergo remodeling, a process carried out by the enzyme tafazzin. A mutated tafazzin gene disrupts this post-synthetic remodeling and causes Barth syndrome (BTHS), an X-linked human disease (PMID: 16973164). BTHS patients seem to lack acyl specificity and consequently, many potential cardiolipin species can exist (PMID: 16226238).

## Reactions
1. NADH + Dihydroxyacetone phosphate + Hydrogen Ion => NAD + Glycerol 3-phosphate; catalyst: Glycerol-3-phosphate dehydrogenase [NAD(+)], cytoplasmic (GPD1)
2. Isotridecanoyl-CoA + Glycerol 3-phosphate => Coenzyme A + LPA(i-13:0/0:0); catalyst: Glycerol-3-phosphate acyltransferase 1, mitochondrial (GPAM)
3. LPA(i-13:0/0:0) + Isopentadecanoyl-CoA => Coenzyme A + PA(i-13:0/i-15:0); catalyst: 1-acyl-sn-glycerol-3-phosphate acyltransferase epsilon (AGPAT5)
4. PA(i-13:0/i-15:0) + Cytidine triphosphate => CDP-DG(i-13:0/i-15:0) + Pyrophosphate; catalyst: Phosphatidate cytidylyltransferase 2 (CDS2); EC 2.7.7.41
5. CDP-DG(i-13:0/i-15:0) + Glycerol 3-phosphate => Cytidine monophosphate + PGP(i-13:0/i-15:0); catalyst: CDP-diacylglycerol--glycerol-3-phosphate 3-phosphatidyltransferase, mitochondrial (PGS1); EC 2.7.8.5
6. Water + PGP(i-13:0/i-15:0) => PG(i-13:0/i-15:0) + Phosphate; catalyst: Phosphatidylglycerophosphatase and protein-tyrosine phosphatase 1 (PTPMT1)
7. PG(i-13:0/i-15:0) + CDP-DG(i-16:0/i-24:0) => Cytidine monophosphate + CL(i-13:0/i-15:0/i-16:0/i-24:0); catalyst: Cardiolipin synthase (CRLS1)

## Linked pathways
Glycolysis via Dihydroxyacetone phosphate

## Proteins
Phosphatidate cytidylyltransferase 2 (CDS2, O95674); Cardiolipin synthase (CRLS1, Q9UJA2); CDP-diacylglycerol--glycerol-3-phosphate 3-phosphatidyltransferase, mitochondrial (PGS1, Q32NB8); Glycerol-3-phosphate acyltransferase 1, mitochondrial (GPAM, Q9HCL2); Glycerol-3-phosphate dehydrogenase [NAD(+)], cytoplasmic (GPD1, P21695); Phosphatidylglycerophosphatase and protein-tyrosine phosphatase 1 (PTPMT1, Q8WUK0); 1-acyl-sn-glycerol-3-phosphate acyltransferase epsilon (AGPAT5, Q9NUQ2)

## Metabolites
CDP-DG(i-13:0/i-15:0); CDP-DG(i-16:0/i-24:0); CL(i-13:0/i-15:0/i-16:0/i-24:0); Coenzyme A; Cytidine monophosphate; Cytidine triphosphate; Dihydroxyacetone phosphate; Glycerol 3-phosphate; Hydrogen Ion; Isopentadecanoyl-CoA; Isotridecanoyl-CoA; LPA(i-13:0/0:0); NAD; NADH; PA(i-13:0/i-15:0); PG(i-13:0/i-15:0); PGP(i-13:0/i-15:0); Phosphate; Pyrophosphate; Water

## References
PMID 16678169, PMID 21173190, PMID 22409430, PMID 18238778, PMID 16460752, PMID 24549054, PMID 7772607, PMID 14702039, PMID 17974005